# Nitrogen cycle - Campylobacter jejuni subsp. jejuni NCTC 11168-BN148
KEGG pathway cjb01310
Organism: Campylobacter jejuni subsp. jejuni NCTC 11168-BN148 (Prokaryotes > Bacteria > Campylobacterota > Campylobacter)
Genes are placed on KEGG's reference pathway by orthology. The organism may not use every step.
Class: Pathway map

This map is essentially the same as map00910 Nitrogen metabolism, but an emphasis here is how chemical compounds are transformed as a biogeochemical cycle and how different microorganisms are involved in specific transformation processes represented by KEGG module M numbers. They include: nitrogen fixation of converting atmospheric nitrogen to ammonia by diazotrophs, such as Rhizobium and Klebsiella, nitrification or oxidation of ammonia to nitrite and nitrate by denitrifying bacteria, such as Nitrosospira, denitrification or reduction of nitrate ultimately to molecular nitrogen by denitrifying bacteria, such as Pseudomonas, dissimilatory nitrate reduction from nitrate to ammonia by many bacteria including Enterobacteria, and annamox or anaerobic ammonium oxidation for conversion of nitrite and ammonium ion directly to molecular nitrogen by certain Planctomycetota. In the nitrogen cycle, eukaryotes are involved only in the energy-consuming assimilatory nitrate reduction. More details of organism groups responsible for each transformation step can be viewed from Taxonomy mapping.

## Dissimilatory nitrate reduction, nitrate => ammonia (module M00530, complete in this genome)
Step 1: Nitrate => Nitrite. Nitrite + Acceptor + H2O <=> Nitrate + Reduced acceptor (R00798, EC 1.7.99.-). Catalysed by nitrate reductase (cytochrome): napA (BN148_0780); nitrate reductase (cytochrome), electron transfer subunit: napB (BN148_0783). Alternatively: 2 Ferrocytochrome + Nitrate <=> 2 Ferricytochrome + Nitrite + H2O (R03071, EC 1.9.6.1). Catalysed by nitrate reductase (cytochrome): napA.
Step 2: Nitrite => Ammonia. Ammonia + 2 H2O + 6 Ferricytochrome c <=> Nitrite + 6 Ferrocytochrome c + 6 H+ (R05712, EC 1.7.2.2). Catalysed by nitrite reductase (cytochrome c-552): nrfA (BN148_1357c); cytochrome c nitrite reductase small subunit: nrfH (BN148_1358c).

## Modules complete in this genome
* Dissimilatory nitrate reduction, nitrate => ammonia (M00530)
